# Purine metabolism - Corynebacterium pseudotuberculosis P54B96
KEGG pathway cpp00230
Organism: Corynebacterium pseudotuberculosis P54B96 (Prokaryotes > Bacteria > Actinomycetota > Corynebacterium)
Genes are placed on KEGG's reference pathway by orthology. The organism may not use every step.
Class: Metabolism > Nucleotide metabolism

[De novo purine biosynthesis, PRPP + glutamine => IMP (module M00048, complete in this genome)]
1) 5-Phospho-alpha-D-ribose 1-diphosphate + L-Glutamine => 5-Phosphoribosylamine. 5-Phosphoribosylamine + Diphosphate + L-Glutamate <=> L-Glutamine + 5-Phospho-alpha-D-ribose 1-diphosphate + H2O (R01072, EC 2.4.2.14). Catalysed by amidophosphoribosyltransferase: purF (CpP54B96_1752).
2) 5-Phosphoribosylamine => 5'-Phosphoribosylglycinamide. ATP + 5-Phosphoribosylamine + Glycine <=> ADP + Orthophosphate + 5'-Phosphoribosylglycinamide (R04144, EC 6.3.4.13). Catalysed by phosphoribosylamine---glycine ligase: purD (CpP54B96_1767).
3) 5'-Phosphoribosylglycinamide => 5'-Phosphoribosyl-N-formylglycinamide. 10-Formyltetrahydrofolate + 5'-Phosphoribosylglycinamide <=> Tetrahydrofolate + 5'-Phosphoribosyl-N-formylglycinamide (R04325, EC 2.1.2.2). Catalysed by phosphoribosylglycinamide formyltransferase 1: purN (CpP54B96_0656). Alternatively: Formate + ATP + 5'-Phosphoribosylglycinamide <=> ADP + Orthophosphate + 5'-Phosphoribosyl-N-formylglycinamide (R06974, EC 6.3.1.21). Catalysed by phosphoribosylglycinamide formyltransferase 2: purT (CpP54B96_1867).
4) 5'-Phosphoribosyl-N-formylglycinamide => 2-(Formamido)-N1-(5'-phosphoribosyl)acetamidine. ATP + 5'-Phosphoribosyl-N-formylglycinamide + L-Glutamine + H2O <=> ADP + Orthophosphate + 2-(Formamido)-N1-(5'-phosphoribosyl)acetamidine + L-Glutamate (R04463, EC 6.3.5.3). Catalysed by phosphoribosylformylglycinamidine synthase subunit PurS: purS (CpP54B96_1759); phosphoribosylformylglycinamidine synthase subunit PurQ / glutaminase: purQ (CpP54B96_1758); phosphoribosylformylglycinamidine synthase subunit PurL: purL (CpP54B96_1757).
5) 2-(Formamido)-N1-(5'-phosphoribosyl)acetamidine => Aminoimidazole ribotide. ATP + 2-(Formamido)-N1-(5'-phosphoribosyl)acetamidine <=> ADP + Orthophosphate + Aminoimidazole ribotide (R04208, EC 6.3.3.1). Catalysed by phosphoribosylformylglycinamidine cyclo-ligase: purM (CpP54B96_1751).
6) Aminoimidazole ribotide => 5-Carboxyamino-1-(5-phospho-D-ribosyl)imidazole. ATP + Aminoimidazole ribotide + HCO3- <=> ADP + Orthophosphate + 5-Carboxyamino-1-(5-phospho-D-ribosyl)imidazole (R07404, EC 6.3.4.18). Catalysed by 5-(carboxyamino)imidazole ribonucleotide synthase: purK (CpP54B96_0498).
7) 5-Carboxyamino-1-(5-phospho-D-ribosyl)imidazole <=> 1-(5-Phospho-D-ribosyl)-5-amino-4-imidazolecarboxylate (R07405, EC 5.4.99.18). Catalysed by 5-(carboxyamino)imidazole ribonucleotide mutase: purE (CpP54B96_0499).
8) 1-(5-Phospho-D-ribosyl)-5-amino-4-imidazolecarboxylate <=> 1-(5'-Phosphoribosyl)-5-amino-4-(N-succinocarboxamide)-imidazole. ATP + 1-(5-Phospho-D-ribosyl)-5-amino-4-imidazolecarboxylate + L-Aspartate <=> ADP + Orthophosphate + 1-(5'-Phosphoribosyl)-5-amino-4-(N-succinocarboxamide)-imidazole (R04591, EC 6.3.2.6). Catalysed by phosphoribosylaminoimidazole-succinocarboxamide synthase: purC (CpP54B96_1763).
9) 1-(5'-Phosphoribosyl)-5-amino-4-(N-succinocarboxamide)-imidazole <=> 1-(5'-Phosphoribosyl)-5-amino-4-imidazolecarboxamide. 1-(5'-Phosphoribosyl)-5-amino-4-(N-succinocarboxamide)-imidazole <=> Fumarate + 1-(5'-Phosphoribosyl)-5-amino-4-imidazolecarboxamide (R04559, EC 4.3.2.2). Catalysed by adenylosuccinate lyase: purB (CpP54B96_1764).
10) 1-(5'-Phosphoribosyl)-5-amino-4-imidazolecarboxamide => 1-(5'-Phosphoribosyl)-5-formamido-4-imidazolecarboxamide. 10-Formyltetrahydrofolate + 1-(5'-Phosphoribosyl)-5-amino-4-imidazolecarboxamide <=> Tetrahydrofolate + 1-(5'-Phosphoribosyl)-5-formamido-4-imidazolecarboxamide (R04560, EC 2.1.2.3). Catalysed by phosphoribosylaminoimidazolecarboxamide formyltransferase / IMP cyclohydrolase: purH (CpP54B96_0657).
11) 1-(5'-Phosphoribosyl)-5-formamido-4-imidazolecarboxamide <=> IMP. IMP + H2O <=> 1-(5'-Phosphoribosyl)-5-formamido-4-imidazolecarboxamide (R01127, EC 3.5.4.10). Catalysed by phosphoribosylaminoimidazolecarboxamide formyltransferase / IMP cyclohydrolase: purH.

[Guanine ribonucleotide biosynthesis, IMP => GDP,GTP (module M00050, complete in this genome)]
1) IMP => Xanthosine 5'-phosphate. IMP + NAD+ + H2O <=> Xanthosine 5'-phosphate + NADH + H+ (R01130, EC 1.1.1.205). Catalysed by IMP dehydrogenase: guaB (CpP54B96_0430), guaB2 (CpP54B96_0431).
2) Xanthosine 5'-phosphate => GMP. ATP + Xanthosine 5'-phosphate + Ammonia <=> AMP + Diphosphate + GMP (R01230, EC 6.3.5.2). Catalysed by GMP synthase (glutamine-hydrolysing): guaA (CpP54B96_0433), CpP54B96_1097. Alternatively: ATP + Xanthosine 5'-phosphate + L-Glutamine + H2O <=> AMP + Diphosphate + GMP + L-Glutamate (R01231, EC 6.3.5.2). Catalysed by GMP synthase (glutamine-hydrolysing): guaA, CpP54B96_1097.
3) GMP <=> GDP. ATP + GMP <=> ADP + GDP (R00332, EC 2.7.4.8). Catalysed by guanylate kinase: gmk (CpP54B96_1144).
4) GDP <=> GTP. ATP + GDP <=> ADP + GTP (R00330, EC 2.7.4.6). Catalysed by nucleoside-diphosphate kinase: ndk (CpP54B96_1617).

[Adenine ribonucleotide biosynthesis, IMP => ADP,ATP (module M00049, complete in this genome)]
1) IMP => N6-(1,2-Dicarboxyethyl)-AMP. GTP + IMP + L-Aspartate <=> GDP + Orthophosphate + N6-(1,2-Dicarboxyethyl)-AMP (R01135, EC 6.3.4.4). Catalysed by adenylosuccinate synthase: purA (CpP54B96_1880).
2) N6-(1,2-Dicarboxyethyl)-AMP => AMP. N6-(1,2-Dicarboxyethyl)-AMP <=> Fumarate + AMP (R01083, EC 4.3.2.2). Catalysed by adenylosuccinate lyase: purB.
3) AMP <=> ADP. ATP + AMP <=> 2 ADP (R00127, EC 2.7.4.3). Catalysed by adenylate kinase: adk (CpP54B96_0389).
4) ADP <=> ATP. ATP + NDP <=> ADP + Nucleoside triphosphate (R00331, EC 2.7.4.6). Catalysed by nucleoside-diphosphate kinase: ndk.

[Deoxyribonucleotide biosynthesis, ADP/GDP/CDP/UDP => dATP/dGTP/dCTP/dUTP (module M00053, complete in this genome)]
1) ADP => dADP. dADP + Thioredoxin disulfide + H2O <=> Thioredoxin + ADP (R02017, EC 1.17.4.1). Catalysed by ribonucleoside-diphosphate reductase alpha chain: nrdE (CpP54B96_1702); ribonucleoside-diphosphate reductase beta chain: nrdF2 (CpP54B96_1699), nrdF (CpP54B96_1755).
2) dADP <=> dATP. ATP + dADP <=> ADP + dATP (R01137, EC 2.7.4.6). Catalysed by nucleoside-diphosphate kinase: ndk.
3) New starting compound: GDP => dGDP. dGDP + Thioredoxin disulfide + H2O <=> GDP + Thioredoxin (R02019, EC 1.17.4.1). Catalysed by ribonucleoside-diphosphate reductase alpha chain: nrdE; ribonucleoside-diphosphate reductase beta chain: nrdF2, nrdF.
4) dGDP <=> dGTP. ATP + dGDP <=> ADP + dGTP (R01857, EC 2.7.4.6). Catalysed by nucleoside-diphosphate kinase: ndk.
5) New starting compound: CDP => dCDP. dCDP + Thioredoxin disulfide + H2O <=> Thioredoxin + CDP (R02024, EC 1.17.4.1). Catalysed by ribonucleoside-diphosphate reductase alpha chain: nrdE; ribonucleoside-diphosphate reductase beta chain: nrdF2, nrdF.
6) dCDP => dCTP. ATP + dCDP <=> ADP + dCTP (R02326, EC 2.7.4.6). Catalysed by nucleoside-diphosphate kinase: ndk.
7) New starting compound: UDP => dUDP. dUDP + Thioredoxin disulfide + H2O <=> Thioredoxin + UDP (R02018, EC 1.17.4.1). Catalysed by ribonucleoside-diphosphate reductase alpha chain: nrdE; ribonucleoside-diphosphate reductase beta chain: nrdF2, nrdF.
8) dUDP => dUTP. ATP + dUDP <=> ADP + dUTP (R02331, EC 2.7.4.6). Catalysed by nucleoside-diphosphate kinase: ndk.

[Adenine ribonucleotide degradation, AMP => Urate (module M00958, partly present)]
1) AMP => IMP. Reaction R00181. No gene is listed for this step.
2) IMP => Inosine. IMP + H2O <=> Inosine + Orthophosphate (R01126, EC 3.1.3.5). Catalysed by 5'-nucleotidase: CpP54B96_1528.
3) From the substrate of step 1: AMP => Adenosine. AMP + H2O <=> Adenosine + Orthophosphate (R00183, EC 3.1.3.5). Catalysed by 5'-nucleotidase: CpP54B96_1528.
4) Adenosine => Inosine. Adenosine + H2O <=> Inosine + Ammonia (R01560, EC 3.5.4.4). Catalysed by adenosine deaminase: add (CpP54B96_0471); purine-nucleoside/S-methyl-5'-thioadenosine phosphorylase / adenosine deaminase: CpP54B96_1410.
5) Inosine <=> Hypoxanthine. Inosine + Orthophosphate <=> Hypoxanthine + alpha-D-Ribose 1-phosphate (R01863, EC 2.4.2.1). Catalysed by purine-nucleoside phosphorylase: deoD (CpP54B96_0165); purine-nucleoside/S-methyl-5'-thioadenosine phosphorylase / adenosine deaminase: CpP54B96_1410.
6) Hypoxanthine => Xanthine. Reaction R01768 or R01769. No gene is listed for this step.
7) Xanthine => Urate. Reaction R02103 or R02107. No gene is listed for this step.

[Guanine ribonucleotide degradation, GMP => Urate (module M00959, partly present)]
1) GMP => Guanosine. GMP + H2O <=> Guanosine + Orthophosphate (R01227, EC 3.1.3.5). Catalysed by 5'-nucleotidase: CpP54B96_1528.
2) Guanosine <=> Guanine. Guanosine + Orthophosphate <=> Guanine + alpha-D-Ribose 1-phosphate (R02147, EC 2.4.2.1). Catalysed by purine-nucleoside phosphorylase: deoD; purine-nucleoside/S-methyl-5'-thioadenosine phosphorylase / adenosine deaminase: CpP54B96_1410.
3) Guanine => Xanthine. Reaction R01676. No gene is listed for this step.
4) Xanthine => Urate. Reaction R02103 or R02107. No gene is listed for this step.

[Further reactions]
- D-Ribose 5-phosphate => 5-Phospho-alpha-D-ribose 1-diphosphate. ATP + D-Ribose 5-phosphate <=> AMP + 5-Phospho-alpha-D-ribose 1-diphosphate (R01049, EC 2.7.6.1). Catalysed by ribose-phosphate pyrophosphokinase: prsA (CpP54B96_0715).
- 1-(5'-Phosphoribosyl)-5-amino-4-imidazolecarboxamide <=> 5-Amino-4-imidazolecarboxyamide. 1-(5'-Phosphoribosyl)-5-amino-4-imidazolecarboxamide + Diphosphate <=> 5-Amino-4-imidazolecarboxyamide + 5-Phospho-alpha-D-ribose 1-diphosphate (R04378, EC 2.4.2.7). Catalysed by adenine phosphoribosyltransferase: apt (CpP54B96_1189).
- AMP => Adenine. AMP + H2O <=> Adenine + D-Ribose 5-phosphate (R00182, EC 3.2.2.4). Catalysed by AMP nucleosidase: amn (CpP54B96_0068).
- Hypoxanthine => IMP. IMP + Diphosphate <=> Hypoxanthine + 5-Phospho-alpha-D-ribose 1-diphosphate (R01132, EC 2.4.2.8). Catalysed by hypoxanthine phosphoribosyltransferase: hpt (CpP54B96_1823).
- Adenine <=> Deoxyadenosine. Deoxyadenosine + Orthophosphate <=> Adenine + 2-Deoxy-D-ribose 1-phosphate (R02557, EC 2.4.2.1). Catalysed by purine-nucleoside phosphorylase: deoD.
- dAMP <=> dADP. ATP + dAMP <=> ADP + dADP (R01547, EC 2.7.4.3). Catalysed by adenylate kinase: adk.
- dAMP <=> Deoxyadenosine. dAMP + H2O <=> Deoxyadenosine + Orthophosphate (R02088, EC 3.1.3.5). Catalysed by 5'-nucleotidase: CpP54B96_1528.
- Deoxyadenosine => Deoxyinosine. Deoxyadenosine + H2O <=> Deoxyinosine + Ammonia (R02556, EC 3.5.4.4). Catalysed by adenosine deaminase: add.
- Deoxyinosine <=> Hypoxanthine. Deoxyinosine + Orthophosphate <=> Hypoxanthine + 2-Deoxy-D-ribose 1-phosphate (R02748, EC 2.4.2.1). Catalysed by purine-nucleoside phosphorylase: deoD.
- AMP <=> Adenine. AMP + Diphosphate <=> Adenine + 5-Phospho-alpha-D-ribose 1-diphosphate (R00190, EC 2.4.2.7). Catalysed by adenine phosphoribosyltransferase: apt.
- Inosine => Hypoxanthine. Inosine + H2O <=> Hypoxanthine + D-Ribose (R01770, EC 3.2.2.2). Catalysed by inosine/uridine nucleosidase: iunH2 (CpP54B96_1804).
- Adenosine <=> Adenine. Adenosine + Orthophosphate <=> Adenine + alpha-D-Ribose 1-phosphate (R01561, EC 2.4.2.1). Catalysed by purine-nucleoside phosphorylase: deoD; purine-nucleoside/S-methyl-5'-thioadenosine phosphorylase / adenosine deaminase: CpP54B96_1410.
- Xanthine => Xanthosine 5'-phosphate. Xanthosine 5'-phosphate + Diphosphate <=> Xanthine + 5-Phospho-alpha-D-ribose 1-diphosphate (R02142, EC 2.4.2.8). Catalysed by hypoxanthine phosphoribosyltransferase: hpt.
- Xanthosine 5'-phosphate => Xanthosine. Xanthosine 5'-phosphate + H2O <=> Xanthosine + Orthophosphate (R02719, EC 3.1.3.5). Catalysed by 5'-nucleotidase: CpP54B96_1528.
- Xanthosine <=> Xanthine. Xanthosine + Orthophosphate <=> Xanthine + alpha-D-Ribose 1-phosphate (R02297, EC 2.4.2.1). Catalysed by purine-nucleoside phosphorylase: deoD.
- Urea => HCO3- + Ammonia. Urea + 2 H2O <=> HCO3- + 2 Ammonia (R13420, EC 3.5.1.5). Catalysed by urease subunit alpha: ureC (CpP54B96_1952); urease subunit beta: ureB (CpP54B96_1953); urease subunit gamma: ureA (CpP54B96_1954).
- ADP => P1,P4-Bis(5'-adenosyl)tetraphosphate. ADP + ATP <=> Orthophosphate + P1,P4-Bis(5'-adenosyl)tetraphosphate (R00126, EC 2.7.7.53). Catalysed by ATP adenylyltransferase: CpP54B96_1207.
- ATP => 3',5'-Cyclic AMP. ATP <=> 3',5'-Cyclic AMP + Diphosphate (R00089, EC 4.6.1.1). Catalysed by adenylate cyclase: cyaA (CpP54B96_0232).
- ATP => dATP. ATP + Formate <=> dATP + CO2 + H2O (R11634, EC 1.1.98.6). Catalysed by ribonucleoside-triphosphate reductase (formate): nrdD (CpP54B96_0335).
- GMP => IMP. IMP + Ammonia + NADP+ <=> GMP + NADPH + H+ (R01134, EC 1.7.1.7). Catalysed by GMP reductase: CpP54B96_1498.
- Guanine => GMP. GMP + Diphosphate <=> Guanine + 5-Phospho-alpha-D-ribose 1-diphosphate (R01229, EC 2.4.2.8). Catalysed by hypoxanthine phosphoribosyltransferase: hpt.
- dGTP => dGMP. dGTP + H2O <=> dGMP + Diphosphate (R01855, EC 3.6.1.-). Catalysed by XTP/dITP diphosphohydrolase: CpP54B96_1682.
- dGMP <=> Deoxyguanosine. dGMP + H2O <=> Deoxyguanosine + Orthophosphate (R01968, EC 3.1.3.5). Catalysed by 5'-nucleotidase: CpP54B96_1528.
- dGMP <=> dGDP. ATP + dGMP <=> ADP + dGDP (R02090, EC 2.7.4.8). Catalysed by guanylate kinase: gmk.
- N6-Succino-2-amino-2'-deoxyadenylate => dZMP. N6-Succino-2-amino-2'-deoxyadenylate <=> dZMP + Fumarate (R12851, EC 4.3.2.2). Catalysed by adenylosuccinate lyase: purB.
- dZMP => dZDP. dZMP + ATP <=> dZDP + ADP (R12852, EC 2.7.4.8). Catalysed by guanylate kinase: gmk.
- dZDP => dZTP. dZDP + ATP <=> dZTP + ADP (R12853, EC 2.7.4.6). Catalysed by nucleoside-diphosphate kinase: ndk.
- Deoxyguanosine <=> Guanine. Deoxyguanosine + Orthophosphate <=> Guanine + 2-Deoxy-D-ribose 1-phosphate (R01969, EC 2.4.2.1). Catalysed by purine-nucleoside phosphorylase: deoD.
- dGTP => Deoxyguanosine. dGTP + H2O <=> Deoxyguanosine + Triphosphate (R01856, EC 3.1.5.1). Catalysed by dGTPase: dgt (CpP54B96_1538).
- GTP => Guanosine 3'-diphosphate 5'-triphosphate. ATP + GTP <=> AMP + Guanosine 3'-diphosphate 5'-triphosphate (R00429, EC 2.7.6.5). Catalysed by GTP diphosphokinase / guanosine-3',5'-bis(diphosphate) 3'-diphosphatase: relA (CpP54B96_1188).
- Guanosine 3'-diphosphate 5'-triphosphate <=> Guanosine 3',5'-bis(diphosphate). Guanosine 3'-diphosphate 5'-triphosphate + H2O <=> Guanosine 3',5'-bis(diphosphate) + Orthophosphate (R03409, EC 3.6.1.11, 3.6.1.40). Catalysed by exopolyphosphatase / guanosine-5'-triphosphate,3'-diphosphate pyrophosphatase: gppA1 (CpP54B96_0266), gppA2 (CpP54B96_0728).
- Guanosine 3',5'-bis(diphosphate) <=> GDP. Guanosine 3',5'-bis(diphosphate) + H2O <=> GDP + Diphosphate (R00336, EC 3.1.7.2). Catalysed by GTP diphosphokinase / guanosine-3',5'-bis(diphosphate) 3'-diphosphatase: relA.
- GTP => 3',5'-Cyclic GMP. GTP <=> 3',5'-Cyclic GMP + Diphosphate (R00434, EC 4.6.1.1). Catalysed by adenylate cyclase: cyaA.
- GTP => dGTP. GTP + Formate <=> dGTP + CO2 + H2O (R11633, EC 1.1.98.6). Catalysed by ribonucleoside-triphosphate reductase (formate): nrdD.
- IDP <=> ITP. ATP + IDP <=> ADP + ITP (R00722, EC 2.7.4.6). Catalysed by nucleoside-diphosphate kinase: ndk.
- ITP => IMP. ITP + H2O <=> IMP + Diphosphate (R00720, EC 3.6.1.66). Catalysed by XTP/dITP diphosphohydrolase: CpP54B96_1682.
- alpha-D-Ribose 1-phosphate <=> D-Ribose 5-phosphate (R01057, EC 5.4.2.2). Catalysed by phosphoglucomutase: pgm1 (CpP54B96_1719).
- XTP => Xanthosine 5'-phosphate. XTP + H2O <=> Xanthosine 5'-phosphate + Diphosphate (R02720, EC 3.6.1.66). Catalysed by XTP/dITP diphosphohydrolase: CpP54B96_1682.
- dIDP <=> dITP. ATP + dIDP <=> ADP + dITP (R03530, EC 2.7.4.6). Catalysed by nucleoside-diphosphate kinase: ndk.
- dITP => 2'-Deoxyinosine 5'-phosphate. dITP + H2O <=> 2'-Deoxyinosine 5'-phosphate + Diphosphate (R03531, EC 3.6.1.66). Catalysed by XTP/dITP diphosphohydrolase: CpP54B96_1682.
- Adenylyl sulfate => P1,P4-Bis(5'-adenosyl)tetraphosphate. Adenylyl sulfate + ATP <=> Sulfate + P1,P4-Bis(5'-adenosyl)tetraphosphate (R01618, EC 2.7.7.53). Catalysed by ATP adenylyltransferase: CpP54B96_1207.

[Modules complete in this genome]
- De novo purine biosynthesis, PRPP + glutamine => IMP (M00048)
- Adenine ribonucleotide biosynthesis, IMP => ADP,ATP (M00049)
- Guanine ribonucleotide biosynthesis, IMP => GDP,GTP (M00050)
- Deoxyribonucleotide biosynthesis, ADP/GDP/CDP/UDP => dATP/dGTP/dCTP/dUTP (M00053)
- PRPP biosynthesis, ribose-5P => PRPP (M00005)
